One subsystem of MAGs_co_5657 (ParkinsonLab/ChickenGIT_modeling), a genome-scale metabolic model of an organism or community that the file does not name: 5 reactions and 2 genes.

1. alpha-D-Glucose 1-phosphate 1,6-phosphomutase, EC 5.4.2.2, 2.7.5.1
   Glucose-1-phosphate ⇌ D-glucose-6-phosphate  (cytosol)
   Genes: MAGs_co_5657_fna1_301461_299845

2. D-Ribose 1,5-phosphomutase, EC 5.4.2.2, 2.7.5.1
   Ribose 1-phosphate ⇌ ribose-5-phosphate  (cytosol)
   Genes: MAGs_co_5657_fna1_301461_299845 or MAGs_co_5657_fna4_15519_16697

3. alpha-D-Hexose 1-phosphate 1,6-phosphomutase, EC 5.4.2.2, 2.7.5.1
   alpha-D-Hexose 1-phosphate ⇌ alpha-D-Hexose 6-phosphate  (cytosol)
   Genes: MAGs_co_5657_fna1_301461_299845

4. alpha-D-glucose 1,6-phosphomutase, EC 5.4.2.2, 2.7.5.1
   Glucose-1-phosphate ⇌ beta-D-Glucose 6-phosphate  (cytosol)
   Genes: MAGs_co_5657_fna1_301461_299845

5. D-Ribose 1,5-phosphomutase, EC 5.4.2.2, 2.7.5.1
   Ribose 1-phosphate ⇌ alpha-D-Ribose 5-phosphate  (cytosol)
   Genes: MAGs_co_5657_fna1_301461_299845 or MAGs_co_5657_fna4_15519_16697

Genes: MAGs_co_5657_fna1_301461_299845, MAGs_co_5657_fna4_15519_16697

Subsystem: glucosylglycerol biosynthesis